One subsystem of AGORA2 Myroides odoratimimus CCUG 10230, a genome-scale metabolic model of Myroides odoratimimus CCUG 10230, version 2.01: 12 reactions and 9 genes.
Reactions are grouped by the subsystem they have in other AGORA2 strains.

reaction | equation | compartment | EC | gene rule | PMID
NAD Kinase | ATP + Nicotinamide adenine dinucleotide => ADP + proton + Nicotinamide adenine dinucleotide phosphate | cytoplasm | 2.7.1.23 | HMPREF9712_RS03305 | -
NAD kinase (dTTP) | dTTP + Nicotinamide adenine dinucleotide => dTDP + proton + Nicotinamide adenine dinucleotide phosphate | cytoplasm | 2.7.1.23 | HMPREF9712_RS03305 | -
nicotinamide-nucleotide adenylyltransferase | ATP + proton + NMN => Nicotinamide adenine dinucleotide + Diphosphate | cytoplasm | 2.7.7.1, 2.7.7.18 | - | -
Nicotinate-Nucleotide Diphosphorylase (Carboxylating) | 2 proton + 5-Phospho-alpha-D-ribose 1-diphosphate + quinolinate(2-) => Carbon dioxide + Nicotinate D-ribonucleotide + Diphosphate | cytoplasm | 2.4.2.19 | HMPREF9712_RS16790 | -
Nicotinate-Nucleotide Adenylyltransferase | ATP + proton + Nicotinate D-ribonucleotide => Deamino-NAD+ + Diphosphate | cytoplasm | 2.7.7.1, 2.7.7.18 | HMPREF9712_RS00935 | -
NAD synthase (nh3) | ATP + Deamino-NAD+ + Ammonium => AMP + proton + Nicotinamide adenine dinucleotide + Diphosphate | cytoplasm | 6.3.1.5, 6.3.5.1 | HMPREF9712_RS14600 | -
Nicotinate-nucleotide dimethylbenzimidazole phosphoribosyltransferase | 5,6-Dimethylbenzimidazole + Nicotinate D-ribonucleotide => N1-(5-Phospho-alpha-D-ribosyl)-5,6-dimethylbenzimidazole + proton + Nicotinate | cytoplasm | 2.4.2.21 | HMPREF9712_RS04820 | -
NAPRTase | proton + Nicotinate + 5-Phospho-alpha-D-ribose 1-diphosphate => Nicotinate D-ribonucleotide + Diphosphate | cytoplasm | 2.4.2.11 | HMPREF9712_RS13600 | -
nucleotide phosphatase | proton + Nicotinate + alpha-D-Ribose 1-phosphate <=> Nicotinate D-ribonucleoside + hydrogenphosphate | cytoplasm | 2.4.2.1 | HMPREF9712_RS08425 or HMPREF9712_RS05360 | -
Nicotinate D-Ribonucleoside Kinase | ATP + Nicotinate D-ribonucleoside => ADP + proton + Nicotinate D-ribonucleotide | cytoplasm | 2.7.1.173 | - | -
Purine-Nucleoside Phosphorylase | hydrogenphosphate + N-Ribosylnicotinamide <=> proton + Nicotinamide + alpha-D-Ribose 1-phosphate | cytoplasm | 2.4.2.-, 2.4.2.1 | HMPREF9712_RS08425 or HMPREF9712_RS05360 | -
nicotinamidase | Water + Nicotinamide => Nicotinate + Ammonium | cytoplasm | 3.5.1.19 | HMPREF9712_RS09305 | -

Subsystem: NAD metabolism